One subsystem of halo_keggmodel_10 (Halo-GEM), a genome-scale metabolic model of an organism that the file does not name: 3 reactions and 4 genes.

1. dTDPglucose 4,6-hydro-lyase, EC 4.2.1.46
   dTDP-glucose ⇌ H2O + dTDP-4-oxo-6-deoxy-D-glucose  (system)
   Genes: g0574
   Note: Included by getKEGGModelFromOrganism (using HMMs)

2. rxn04476
   S-Adenosyl-L-methionine + dTDP-3-amino-2,3,6-trideoxy-4-keto-D-glucose ⇌ S-Adenosyl-L-homocysteine + dTDP-3-amino-2,3,6-trideoxy-C-methyl-D-erythro-hexopyranos-4-ulose  (system)
   Genes: g1349
   Note: Included by getKEGGModelFromOrganism (using HMMs)

3. (S)-4-hydroxymandelate:oxygen 1-oxidoreductase, EC 1.1.3.46
   Oxygen + (S)-4-Hydroxymandelate ⇌ Hydrogen peroxide + 4-Hydroxyphenylglyoxylate  (system)
   Genes: g3828 or g2000
   Note: Included by getKEGGModelFromOrganism (using HMMs)

Subsystem: Biosynthesis of vancomycin group antibiotics